Cardiolipin Biosynthesis CL(a-13:0/i-14:0/i-16:0/i-12:0)[rac] (PW591974)

Organism: Bos taurus
Category: Metabolic
Propagated by homology from PW398409

Description:
Cardiolipin (CL) is an important component of the inner mitochondrial membrane where it constitutes about 20% of the total lipid composition. It is essential for the optimal function of numerous enzymes that are involved in mitochondrial energy metabolism (Wikipedia). Cardiolipin biosynthesis occurs mainly in the mitochondria, but there also exists an alternative synthesis route for CDP-diacylglycerol that takes place in the endoplasmic reticulum. This second route may supplement this pathway. All membrane-localized enzymes are coloured dark green in the image. First, dihydroxyacetone phosphate (or glycerone phosphate) from glycolysis is used by the cytosolic enzyme glycerol-3-phosphate dehydrogenase [NAD(+)] to synthesize sn-glycerol 3-phosphate. Second, the mitochondrial outer membrane enzyme glycerol-3-phosphate acyltransferase esterifies an acyl-group to the sn-1 position of sn-glycerol 3-phosphate to form 1-acyl-sn-glycerol 3-phosphate (lysophosphatidic acid or LPA). Third, the enzyme 1-acyl-sn-glycerol-3-phosphate acyltransferase converts LPA into phosphatidic acid (PA or 1,2-diacyl-sn-glycerol 3-phosphate) by esterifying an acyl-group to the sn-2 position of the glycerol backbone. PA is then transferred to the inner mitochondrial membrane to continue cardiolipin synthesis. Fourth, magnesium-dependent phosphatidate cytidylyltransferase catalyzes the conversion of PA into CDP-diacylglycerol. Fifth, CDP-diacylglycerol--glycerol-3-phosphate 3-phosphatidyltransferase synthesizes phosphatidylglycerophosphate (PGP). Sixth, phosphatidylglycerophosphatase and protein-tyrosine phosphatase dephosphorylates PGP to form phosphatidylglycerol (PG). Last, cardiolipin synthase catalyzes the synthesis of cardiolipin by transferring a phosphatidyl group from a second CDP-diacylglycerol to PG. It requires a divalent metal cation cofactor.

Reactions among these elements:
1. Dihydroxyacetone phosphate + NADH => Glycerol 3-phosphate + NAD; catalysed by Glycerol-3-phosphate dehydrogenase [NAD(+)], cytoplasmic (GPD1)
2. Anteisotridecanoyl-CoA + Glycerol 3-phosphate => Coenzyme A + LysoPA(a-13:0/0:0); catalysed by Glycerol-3-phosphate acyltransferase
3. LysoPA(a-13:0/0:0) + Isotetradecanoyl-CoA => PA(a-13:0/i-14:0) + Coenzyme A; catalysed by 1-Acyl-sn-glycerol-3-phosphate acyltransferase epsilon
4. Cytidine triphosphate + PA(a-13:0/i-14:0) => Pyrophosphate + CDP-DG(a-13:0/i-14:0); catalysed by Phosphatidate cytidylyltransferase 2
5. CDP-DG(a-13:0/i-14:0) + Glycerol 3-phosphate => PGP(a-13:0/i-14:0) + Cytidine monophosphate; catalysed by CDP-diacylglycerol--glycerol-3-phosphate 3-phosphatidyltransferase, mitochondrial

Proteins:
Glycerol-3-phosphate dehydrogenase [NAD(+)], cytoplasmic (GPD1, Q5EA88); Glycerol-3-phosphate dehydrogenase [NAD(+)], cytoplasmic (GPD1, Q2HJE6); Phosphatidate cytidylyltransferase 2 (CDS2, A0JNC1); CDP-diacylglycerol--glycerol-3-phosphate 3-phosphatidyltransferase, mitochondrial (PGS1, Q2KJ28); Glycerol-3-phosphate acyltransferase; 1-Acyl-sn-glycerol-3-phosphate acyltransferase epsilon; Phosphatidylglycerophosphatase and protein-tyrosine phosphatase 1; Cardiolipin synthase

Genes in the diagram:
GPAM, AGPAT4, PTPMT1, CRLS1

Metabolites:
Anteisotridecanoyl-CoA; CDP-DG(a-13:0/i-14:0); CDP-DG(i-16:0/i-12:0); Coenzyme A; Cytidine monophosphate; Cytidine triphosphate; Dihydroxyacetone phosphate; Glycerol 3-phosphate; Hydrogen Ion; Isotetradecanoyl-CoA; LysoPA(a-13:0/0:0); NAD; NADH; PA(a-13:0/i-14:0); PG(16:0/16:0); PGP(a-13:0/i-14:0); Phosphate; Pyrophosphate; Water